sucrose degradation III (sucrose invertase) in Holdemania filiformis DSM 12042
Subsystem of Generated by homology with MetaCyc database (JunGeng/Microbiota-D3), a genome-scale metabolic model of Holdemania filiformis DSM 12042. It holds 4 reactions and 5 genes.

reaction | equation | compartment | EC | gene rule | PMID
sucrose beta-fructofuranosidase;sucrose alpha-glucosidase;neutral/alkaline invertase;sucrose invertase | sucrose + H2O → beta-D-fructofuranose + D-Glucose | system | 3.2.1.26, 3.2.1.48 | WP_006057484.1 | -
fructokinase;ATP:D-fructose 6-phosphotransferase;manno(fructo)kinase | ATP + beta-D-fructofuranose → ADP + beta-D-fructofuranose 6-phosphate + H+ | system | 2.7.1.4 | WP_006057483.1 or WP_006061098.1 | -
phosphohexose isomerase;phosphoglucose isomerase;glucose-6-phosphate isomerase;Glucose-6-phosphate isomerase;glucose 6-phosphate isomerase | D-glucose-6-phosphate ⇌ beta-D-fructofuranose 6-phosphate | system | 5.3.1.9 | WP_006058770.1 | -
glucokinase;alpha-D-glucopyranose 6-kinase;ATP:D-glucose 6-phosphotransferase;hexokinase | ATP + D-Glucose → ADP + D-glucose-6-phosphate + H+ | system | 2.7.1.1, 2.7.1.2 | WP_006058866.1 | -